Glycolysis / Gluconeogenesis in Clostridiales bacterium
Subsystem of . (ModelSEED/MicrobiomeNotebooks), a genome-scale metabolic model of Clostridiales bacterium. It holds 13 reactions and 22 genes.
The model file names no subsystems; reactions are grouped by the subsystem or pathway that their identifiers have in BiGG, VMH, KEGG or MetaCyc, so a group may be only a fragment of its pathway.

1. ATP:oxaloacetate carboxy-lyase (transphosphorylating;phosphoenolpyruvate-forming) (rxn00247_c0), EC 4.1.1.49
   ATP + Oxaloacetate => ADP + CO2 + Phosphoenolpyruvate  (cytosol)
   Genes: OLODHC_08060

2. ATP:pyruvate 2-O-phosphotransferase (rxn00148_c0), EC 2.7.1.40
   ADP + Phosphoenolpyruvate + H+ => ATP + Pyruvate  (cytosol)
   Genes: OLODHC_01505 or OLODHC_09560

3. (S)-Lactate:NAD+ oxidoreductase (rxn00499_c0), EC 1.1.1.27
   NAD + L-Lactate <=> NADH + Pyruvate + H+  (cytosol)
   Genes: OLODHC_01570 or OLODHC_03515 or OLODHC_03515

4. pyruvate:thiamin diphosphate acetaldehydetransferase (decarboxylating) (rxn00011_c0), EC 1.2.4.1, 2.2.1.6, 4.1.1.1
   Pyruvate + TPP + H+ => CO2 + 2-Hydroxyethyl-ThPP  (cytosol)
   Genes: OLODHC_06285 or OLODHC_10460 or OLODHC_06280 or OLODHC_07220

5. 2-phospho-D-glycerate hydro-lyase (phosphoenolpyruvate-forming) (rxn00459_c0), EC 4.2.1.11
   2-Phospho-D-glycerate <=> H2O + Phosphoenolpyruvate  (cytosol)
   Genes: OLODHC_11520

6. D-Glyceraldehyde-3-phosphate:NAD+ oxidoreductase(phosphorylating) (rxn00781_c0), EC 1.2.1.12, 1.2.1.59
   NAD + Phosphate + Glyceraldehyde3-phosphate <=> NADH + H+ + 1,3-Bisphospho-D-glycerate  (cytosol)
   Genes: OLODHC_09600

7. ATP:3-phospho-D-glycerate 1-phosphotransferase (rxn01100_c0), EC 2.7.2.3
   ATP + 3-Phosphoglycerate <=> ADP + 1,3-Bisphospho-D-glycerate  (cytosol)
   Genes: OLODHC_09595

8. D-glyceraldehyde-3-phosphate aldose-ketose-isomerase (rxn00747_c0), EC 5.3.1.1
   Glyceraldehyde3-phosphate <=> Glycerone-phosphate  (cytosol)
   Genes: OLODHC_01015 or OLODHC_09590

9. 2-Phospho-D-glycerate 2,3-phosphomutase (rxn01106_c0), EC 5.4.2.1, 5.4.2.11, 5.4.2.12
   2-Phospho-D-glycerate <=> 3-Phosphoglycerate  (cytosol)
   Genes: OLODHC_09580

10. Ethanol:NAD+ oxidoreductase (rxn00543_c0), EC 1.1.1.1, 1.1.1.71
   NAD + Ethanol <=> NADH + H+ + Acetaldehyde  (cytosol)
   Genes: OLODHC_07785 or OLODHC_12460

11. Acetaldehyde:NAD+ oxidoreductase (rxn00506_c0), EC 1.2.1.3, 1.2.1.5
   H2O + NAD + Acetaldehyde => NADH + Acetate + 2 H+  (cytosol)
   Genes: OLODHC_05145 or OLODHC_07780 or OLODHC_11100

12. D-glucose 1-epimerase (rxn01171_c0), EC 5.1.3.3
   D-Glucose <=> beta-D-Glucose  (cytosol)
   Genes: OLODHC_11120

13. ATP:alpha-D-glucose 6-phosphotransferase (rxn15249_c0), EC 2.7.1.1, 2.7.1.2
   ATP + ALPHA-D-GLUCOSE <=> ADP + H+ + 6-O-phosphonato-alpha-D-glucopyranose  (cytosol)
   Genes: OLODHC_04615

Genes: OLODHC_08060, OLODHC_01505, OLODHC_09560, OLODHC_09600, OLODHC_05145, OLODHC_07780, OLODHC_11100, OLODHC_01570, OLODHC_03515, OLODHC_01015, OLODHC_09590, OLODHC_09595, OLODHC_09580, OLODHC_07785, OLODHC_12460, OLODHC_06285, OLODHC_10460, OLODHC_06280, OLODHC_07220, OLODHC_11520, OLODHC_11120, OLODHC_04615